Nostoc-punctiforme (paromita98/RECONSTRUCTION-OF-GENOME-SCALE-METABOLIC-MODEL): heme b biosynthesis V (aerobic)
Organism: Nostoc punctiforme
4 reactions and 2 genes.

reaction | equation | compartment | EC | gene rule | PMID
rxn02288_c0: Uroporphyrinogen-III carboxy-lyase | 4 H+ + UroporphyrinogenIII → 4 CO2 + CoproporphyrinogenIII | cytosol | 4.1.1.37 | NC_010628_1_3167467_3166457 | -
rxn02303_c0: Coproporphyrinogen:oxygen oxidoreductase(decarboxylating) | 2 H+ + O2 + CoproporphyrinogenIII → 2 H2O + 2 CO2 + ProtoporphyrinogenIX | cytosol | 1.3.3.3 | NC_010628_1_6400174_6401181 | -
rxn12220_c0: coproporphyrinogen oxidase | 2 H+ + 2 O2 + CoproporphyrinogenIII → 2 CO2 + 2 H2O2 + ProtoporphyrinogenIX | cytosol | 1.3.3.3 | NC_010628_1_6400174_6401181 | -
rxn03384_c0: Uroporphyrinogen I carboxy-lyase | 4 H+ + UroporphyrinogenI → 4 CO2 + CoproporphyrinogenI | cytosol | 4.1.1.37 | NC_010628_1_3167467_3166457 | -

Genes: NC_010628_1_3167467_3166457, NC_010628_1_6400174_6401181